One subsystem of AGORA2 Staphylococcus aureus M1533, a genome-scale metabolic model of Staphylococcus aureus M1533, version 2.01: 13 reactions and 16 genes.

1. N-Acetylneuraminate lyase, EC 4.1.3.3
   N-acetylneuraminate → N-acetyl-D-mannosamine + Pyruvate  (cytosol)
   Genes: UEI_RS16525
   Rhea 23299; KEGG R01811; MetaNetX MNXR95296

2. N-Acetyl-D-Mannosamine Kinase, EC 2.7.1.60
   N-acetyl-D-mannosamine + ATP → N-acetyl-D-mannosamine 6-phosphate(2-) + ADP + H+  (cytosol)
   Genes: UEI_RS16530
   Rhea 25256; KEGG R02705; MetaNetX MNXR95805

3. N-acetylmannosamine 6-phosphate epimerase, EC 5.1.3.9
   N-acetyl-D-mannosamine 6-phosphate(2-) ⇌ N-acetyl-D-glucosamine 6-phosphate(2-)  (cytosol)
   Genes: UEI_RS16540
   MetaNetX MNXR81674

4. N-Acetylglucosamine-6-Phosphate Deacetylase, EC 3.5.1.25
   N-acetyl-D-glucosamine 6-phosphate(2-) + H2O → Acetate + D-Glucosamine 6-phosphate  (cytosol)
   Genes: UEI_RS05185
   Rhea 22939; KEGG R02059; MetaNetX MNXR95528

5. Glucosamine-6-Phosphate Deaminase, EC 3.5.99.6
   D-Glucosamine 6-phosphate + H2O → D-Fructose 6-phosphate + Ammonium  (cytosol)
   Genes: UEI_RS04535
   Rhea 12175; KEGG R00765; MetaNetX MNXR99905

6. Glutamine-Fructose-6-Phosphate Transaminase, EC 2.6.1.16
   D-Fructose 6-phosphate + L-glutamine → D-Glucosamine 6-phosphate + L-glutamate  (cytosol)
   Genes: 1158501.3.1629.peg
   MetaNetX MNXR100107

7. UDP-N-acetyl-D-glucosamine 2-epimerase (Hydrolysis), EC 3.2.1.183, 5.1.3.14, 5.1.3.7
   H2O + UDP-N-acetyl-alpha-D-glucosamine(2-) ⇌ N-acetyl-D-mannosamine + H+ + UDP  (cytosol)
   Genes: UEI_RS15790 or UEI_RS12065 or UEI_RS15745
   KEGG R00414; MetaNetX MNXR105025

8. UDP-N-Acetylglucosamine Diphosphorylase, EC 2.7.7.23
   N-Acetyl-D-glucosamine 1-phosphate + H+ + UTP → Diphosphate + UDP-N-acetyl-alpha-D-glucosamine(2-)  (cytosol)
   Genes: 1158501.3.20_5_4.peg
   MetaNetX MNXR105033

9. UDP-N-acetylglucosamine 2-epimerase, EC 5.1.3.14
   UDP-N-acetyl-alpha-D-glucosamine(2-) ⇌ UDP-N-acetyl-D-mannosamine  (cytosol)
   Genes: UEI_RS15745 or UEI_RS15790 or UEI_RS12065
   MetaNetX MNXR55976

10. beta-1,4-N-acetylmannosaminyltransferase, EC 2.4.1.187
   UDP-N-acetyl-D-mannosamine + Undecaprenyl diphospho N-acetyl-glucosamine ⇌ N-Acetyl-beta-D-mannosaminyl-1,4-N-acetyl-D- glucosaminyldiphosphoundecaprenol + H+ + UDP  (cytosol)
   Genes: UEI_RS04860
   MetaNetX MNXR71097

11. UDP-N-acetyl-D-mannosamine oxidoreductase, EC 1.1.1.336
   H2O + 2 NAD+ + UDP-N-acetyl-D-mannosamine → 3 H+ + 2 NADH + UDP-N-acetyl-D-mannosaminouronate  (cytosol)
   Genes: UEI_RS15785
   MetaNetX MNXR55975

12. UDP-N-Acetylglucosamine 4-Epimerase, EC 5.1.3.7
   UDP-N-acetyl-alpha-D-glucosamine(2-) ⇌ UDP-N-acetyl-D-galactosamine(2-)  (cytosol)
   Genes: UEI_RS15605 or UEI_RS15780
   MetaNetX MNXR55978

13. UDP-N-acetylglucosamine 1-carboxyvinyltransferase (EC 2.5.1.7)
   Phosphoenolpyruvate + UDP-N-acetyl-alpha-D-glucosamine(2-) ⇌ phosphate + UDP-N-acetyl-3-O-(1-carboxyvinyl)-D-glucosamine  (cytosol)
   Genes: UEI_RS12010 or UEI_RS12130
   MetaNetX MNXR55980

Subsystem: Aminosugar metabolism